KBase model GCF_001578185.1: Phenylalanine metabolism
Organism: Peribacillus simplex
6 reactions and 9 genes.
The model file names no subsystems; reactions are grouped by the subsystem or pathway that their identifiers have in BiGG, VMH, KEGG or MetaCyc, so a group may be only a fragment of its pathway.

1. 2-phenylacetamide amidohydrolase (rxn01843_c0), EC 3.5.1.4
   H2O + H+ + 2-Phenylacetamide ⇌ NH3 + PACT  (cytosol)
   Genes: UP17_RS14180
   KEGG R02540

2. Phenylacetaldehyde:NAD+ oxidoreductase (rxn01840_c0), EC 1.2.1.39, 1.2.1.5
   H2O + NAD + alpha-Tolualdehyde ⇌ NADH + H+ + PACT  (cytosol)
   Genes: UP17_RS04930
   KEGG R02536

3. (S)-3-hydroxyacyl-CoA:NAD+ oxidoreductase (rxn04750_c0), EC 1.1.1.157, 1.1.1.35
   NAD + 4 H+ + (3S)-3-Hydroxyadipyl-CoA ⇌ NADH + 3-Oxoadipyl-CoA  (cytosol)
   Genes: UP17_RS04935 and UP17_RS03720 and UP17_RS23205
   KEGG R06941

4. 4-hydroxy-2-oxopentanoate pyruvate-lyase (acetaldehyde-forming) (rxn00540_c0), EC 4.1.3.39
   Pyruvate + Acetaldehyde ⇌ 4-Hydroxy-2-oxovalerate  (cytosol)
   Genes: UP17_RS10505
   KEGG R00750

5. 2-oxopent-4-enoate hydratase (rxn01893_c0), EC 4.2.1.80
   H2O + Oxopent-4-enoate → 4-Hydroxy-2-oxovalerate  (cytosol)
   Genes: UP17_RS10495
   KEGG R02601

6. L-Phenylalanine:2-oxoglutarate aminotransferase (rxn00493_c0), EC 2.6.1.1, 2.6.1.5, 2.6.1.57
   2-Oxoglutarate + L-Phenylalanine ⇌ L-Glutamate + Phenylpyruvate  (cytosol)
   Genes: UP17_RS15385 and UP17_RS05225
   KEGG R00694

Genes: UP17_RS14180, UP17_RS04935, UP17_RS03720, UP17_RS23205, UP17_RS10505, UP17_RS04930, UP17_RS10495, UP17_RS15385, UP17_RS05225